# Cardiolipin Biosynthesis CL(13:0/13:0/a-13:0/14:0) (SMP0303240)

Organism: Mus musculus
Category: Metabolite Pathway / Metabolic

## Summary
Cardiolipin (CL) is an important component of the inner mitochondrial membrane where it constitutes about 20% of the total lipid composition. It is essential for the optimal function of numerous enzymes that are involved in mitochondrial energy metabolism (Wikipedia). Cardiolipin biosynthesis occurs mainly in the mitochondria, but there also exists an alternative synthesis route for CDP-diacylglycerol that takes place in the endoplasmic reticulum. This second route may supplement this pathway. All membrane-localized enzymes are coloured dark green in the image. First, dihydroxyacetone phosphate (or glycerone phosphate) from glycolysis is used by the cytosolic enzyme glycerol-3-phosphate dehydrogenase [NAD(+)] to synthesize sn-glycerol 3-phosphate. Second, the mitochondrial outer membrane enzyme glycerol-3-phosphate acyltransferase esterifies an acyl-group to the sn-1 position of sn-glycerol 3-phosphate to form 1-acyl-sn-glycerol 3-phosphate (lysophosphatidic acid or LPA). Third, the enzyme 1-acyl-sn-glycerol-3-phosphate acyltransferase converts LPA into phosphatidic acid (PA or 1,2-diacyl-sn-glycerol 3-phosphate) by esterifying an acyl-group to the sn-2 position of the glycerol backbone. PA is then transferred to the inner mitochondrial membrane to continue cardiolipin synthesis. Fourth, magnesium-dependent phosphatidate cytidylyltransferase catalyzes the conversion of PA into CDP-diacylglycerol. Fifth, CDP-diacylglycerol--glycerol-3-phosphate 3-phosphatidyltransferase synthesizes phosphatidylglycerophosphate (PGP). Sixth, phosphatidylglycerophosphatase and protein-tyrosine phosphatase dephosphorylates PGP to form phosphatidylglycerol (PG). Last, cardiolipin synthase catalyzes the synthesis of cardiolipin by transferring a phosphatidyl group from a second CDP-diacylglycerol to PG. It requires a divalent metal cation cofactor.

## Reactions among these elements
1. Dihydroxyacetone phosphate + NADH => Glycerol 3-phosphate + NAD; catalysed by Glycerol-3-phosphate dehydrogenase [NAD(+)], cytoplasmic (Gpd1)

## Proteins
Glycerol-3-phosphate dehydrogenase [NAD(+)], cytoplasmic (Gpd1, P13707); Glycerol-3-phosphate dehydrogenase [NAD(+)], cytoplasmic (Gpd1, Q5DTS5); 1-Acyl-sn-glycerol-3-phosphate acyltransferase epsilon (Agpat5, Q9D1E8); 1-acyl-sn-glycerol-3-phosphate acyltransferase epsilon (Agpat5, Q8CGN6); Phosphatidate cytidylyltransferase 2 (Cds2, Q99L43); Phosphatidate cytidylyltransferase 2 (Cds2, Q6NSU1); CDP-diacylglycerol--glycerol-3-phosphate 3-phosphatidyltransferase, mitochondrial (Pgs1, Q8BHF7); CDP-diacylglycerol--glycerol-3-phosphate 3-phosphatidyltransferase, mitochondrial (Pgs1, Q8R4R7); Phosphatidylglycerophosphatase and protein-tyrosine phosphatase 1 (Ptpmt1, Q66GT5); Phosphatidylglycerophosphatase and protein-tyrosine phosphatase 1 (Ptpmt1, Q9D622); Glycerol-3-phosphate acyltransferase; Cardiolipin synthase

## Genes in the diagram
Gpam, Crls1

## Metabolites
Coenzyme A; Cytidine monophosphate; Cytidine triphosphate; Dihydroxyacetone phosphate; Glycerol 3-phosphate; Hydrogen Ion; NAD; NADH; PG(16:0/16:0); Phosphate; Pyrophosphate; Tridecanoyl-CoA; Water

## References
PMID 3027100, PMID 3755721, PMID 3015943, PMID 1721057, PMID 16682971, PMID 16141072